Lipid Metabolism in an organism or community that the file does not name
Subsystem of SRR9220801.asm1 (Gibbons-Lab/2021_microbiome_course_data), a genome-scale metabolic model of an organism or community that the file does not name. It holds 8 reactions and 7 genes.
The model file names no subsystems; reactions are grouped by the subsystem or pathway that their identifiers have in BiGG, VMH, KEGG or MetaCyc, so a group may be only a fragment of its pathway.

1. Alkaline phosphatase
   Dihydroxyacetone phosphate + H2O -> Dihydroxyacetone + Phosphate  (cytosol)
   Genes: k141_273_35

2. Glycerate kinase
   ATP + (R)-Glycerate -> 3-Phospho-D-glycerate + ADP + H+  (cytosol)
   Genes: k141_287_1 or k141_89_17

3. Glycerophosphodiester phosphodiesterase (Glycerophosphocholine)
   Sn-Glycero-3-phosphocholine + H2O -> Choline + Glycerol 3-phosphate + H+  (extracellular space)
   Genes: k141_115_53 or k141_222_107

4. Glycerophosphodiester phosphodiesterase (Glycerophosphoethanolamine)
   Glycerophosphoglycerol + H2O -> Glycerol 3-phosphate + Glycerol + H+  (extracellular space)
   Genes: k141_115_53 or k141_222_107

5. Glycerophosphodiester phosphodiesterase (Glycerophosphoserine)
   Glycerophosphoserine + H2O -> Glycerol 3-phosphate + H+ + L-Serine  (extracellular space)
   Genes: k141_115_53 or k141_222_107

6. Glycerophosphodiester phosphodiesterase (Glycerophosphoglycerol)
   Glycerophosphoglycerol [extracellular space] + H2O [cytosol] -> Glycerol 3-phosphate [cytosol] + Glycerol [cytosol] + H+ [cytosol]
   Genes: k141_115_53 or k141_222_107

7. Glycerol kinase (reversible)
   ATP + Glycerol -> ADP + Glycerol 3-phosphate + H+  (cytosol)
   Genes: k141_75_28

8. NAD diphosphatase, peroxisomal
   H2O + NAD+ <-> AMP + NMN + 2 H+  (cytosol)
   Genes: k141_288_9